One subsystem of Rectum.out.p_ctg.gfa.seq.fa.len.circular.fa.121 (ParkinsonLab/ChickenGIT_modeling), a genome-scale metabolic model of an organism or community that the file does not name: 21 reactions and 10 genes.

reaction | equation | compartment | EC | gene rule | PMID
ATP:acetate phosphotransferase | ATP + Acetate ⇌ ADP + Acetylphosphate | cytosol | 2.7.2.1 | Rectum_out_p_ctg_gfa_seq_fa_len_circular_378828_380015 or Rectum_out_p_ctg_gfa_seq_fa_len_circular_380256_381434 | -
2-phospho-D-glycerate hydro-lyase (phosphoenolpyruvate-forming) | 2-Phospho-D-glycerate ⇌ H2O + Phosphoenolpyruvate | cytosol | 4.2.1.11 | Rectum_out_p_ctg_gfa_seq_fa_len_circular_867957_866671 | -
ATP:pyruvate 2-O-phosphotransferase | H+ + ADP + Phosphoenolpyruvate → ATP + Pyruvate | cytosol | 2.7.1.40 | Rectum_out_p_ctg_gfa_seq_fa_len_circular_651899_650526 | -
(S)-Lactate:NAD+ oxidoreductase | NAD + L-Lactate ⇌ H+ + Pyruvate + NADH | cytosol | 1.1.1.27 | Rectum_out_p_ctg_gfa_seq_fa_len_circular_1587491_1586625 or Rectum_out_p_ctg_gfa_seq_fa_len_circular_1827580_1828509 | -
GTP:pyruvate 2-O-phosphotransferase | H+ + Phosphoenolpyruvate + GDP → Pyruvate + GTP | cytosol | 2.7.1.40 | Rectum_out_p_ctg_gfa_seq_fa_len_circular_651899_650526 | -
CTP:pyruvate 2-O-phosphotransferase | H+ + Phosphoenolpyruvate + CDP → Pyruvate + CTP | cytosol | 2.7.1.40 | Rectum_out_p_ctg_gfa_seq_fa_len_circular_651899_650526 | -
UTP:pyruvate 2-O-phosphotransferase | H+ + UDP + Phosphoenolpyruvate → Pyruvate + UTP | cytosol | 2.7.1.40 | Rectum_out_p_ctg_gfa_seq_fa_len_circular_651899_650526 | -
ITP:pyruvate 2-O-phosphotransferase | H+ + Phosphoenolpyruvate + IDP → Pyruvate + ITP | cytosol | 2.7.1.40 | Rectum_out_p_ctg_gfa_seq_fa_len_circular_651899_650526 | -
dATP:pyruvate 2-O-phosphotransferase | H+ + Phosphoenolpyruvate + dADP → Pyruvate + dATP | cytosol | 2.7.1.40 | Rectum_out_p_ctg_gfa_seq_fa_len_circular_651899_650526 | -
dGTP:pyruvate 2-O-phosphotransferase | H+ + Phosphoenolpyruvate + dGDP → Pyruvate + dGTP | cytosol | 2.7.1.40 | Rectum_out_p_ctg_gfa_seq_fa_len_circular_651899_650526 | -
NTP:pyruvate O2-phosphotransferase | H+ + Phosphoenolpyruvate + NDP → Pyruvate + NTP | cytosol | 2.7.1.40 | Rectum_out_p_ctg_gfa_seq_fa_len_circular_651899_650526 | -
D-glucose-6-phosphate aldose-ketose-isomerase | D-glucose-6-phosphate ⇌ D-fructose-6-phosphate | cytosol | 5.3.1.9 | Rectum_out_p_ctg_gfa_seq_fa_len_circular_654085_652835 | -
beta-D-Glucose 6-phosphate ketol-isomerase | beta-D-Glucose 6-phosphate ⇌ D-fructose-6-phosphate | cytosol | 5.3.1.9 | Rectum_out_p_ctg_gfa_seq_fa_len_circular_654085_652835 | -
D-Glyceraldehyde-3-phosphate:NAD+ oxidoreductase(phosphorylating) | Phosphate + NAD + Glyceraldehyde3-phosphate ⇌ H+ + NADH + 1,3-Bisphospho-D-glycerate | cytosol | 1.2.1.12 | Rectum_out_p_ctg_gfa_seq_fa_len_circular_1036733_1035762 | -
ATP:3-phospho-D-glycerate 1-phosphotransferase | ATP + 3-Phosphoglycerate ⇌ ADP + 1,3-Bisphospho-D-glycerate | cytosol | 2.7.2.3 | Rectum_out_p_ctg_gfa_seq_fa_len_circular_1035532_1034351 | -
2,3-bisphospho-D-glycerate 2-phosphohydrolase | H2O + DPG → Phosphate + 2 H+ + 3-Phosphoglycerate | cytosol | 5.4.2.11, 3.1.3.13 | - | -
2-Phospho-D-glycerate 2,3-phosphomutase | 2-Phospho-D-glycerate ⇌ 3-Phosphoglycerate | cytosol | 5.4.2.12 | Rectum_out_p_ctg_gfa_seq_fa_len_circular_1033359_1031845 | -
alpha-D-Glucose 6-phosphate ketol-isomerase | D-glucose-6-phosphate ⇌ beta-D-Glucose 6-phosphate | cytosol | 5.3.1.9 | Rectum_out_p_ctg_gfa_seq_fa_len_circular_654085_652835 | -
3-Mercaptolactate:NAD+ oxidoreductase | NAD + 3-Mercaptolactate ⇌ H+ + NADH + Mercaptopyruvate | cytosol | 1.1.1.27 | Rectum_out_p_ctg_gfa_seq_fa_len_circular_1587491_1586625 or Rectum_out_p_ctg_gfa_seq_fa_len_circular_1827580_1828509 | -
3-Phospho-D-erythronate hydro-lyase | 3-Phospho-D-erythronate ⇌ H2O + Phosphoenol-4-deoxy-3-tetrulosonate | cytosol | 4.2.1.11 | Rectum_out_p_ctg_gfa_seq_fa_len_circular_867957_866671 | -
alpha-D-Glucose 6-phosphate ketol-isomerase | 6-O-phosphonato-alpha-D-glucopyranose ⇌ 6-O-phosphonato-beta-D-fructofuranose | cytosol | 5.3.1.9 | Rectum_out_p_ctg_gfa_seq_fa_len_circular_654085_652835 | -

Subsystem: BIFIDOSHUNT2